Pathway: Porphyrin metabolism - Paenibacillus polymyxa SC2
KEGG pathway ppm00860
Organism: Paenibacillus polymyxa SC2 (Prokaryotes > Bacteria > Bacilli > Paenibacillus)
The steps and any description are KEGG's general ones. This genome's genes are matched to them by orthology.
Class: Metabolism > Metabolism of cofactors and vitamins

[Heme biosynthesis, plants and bacteria, glutamate => heme (module M00121, complete in this genome)]
Step 1: L-Glutamate => L-Glutamyl-tRNA(Glu). tRNA(Glu) + L-Glutamate + ATP <=> L-Glutamyl-tRNA(Glu) + Diphosphate + AMP (R05578, EC 6.1.1.17). Catalysed by glutamyl-tRNA synthetase: gltX1 (PPSC2_10565).
Step 2: L-Glutamyl-tRNA(Glu) => (S)-4-Amino-5-oxopentanoate. L-Glutamyl-tRNA(Glu) + NADPH + H+ <=> (S)-4-Amino-5-oxopentanoate + tRNA(Glu) + NADP+ (R04109, EC 1.2.1.70). Catalysed by glutamyl-tRNA reductase: hemA (PPSC2_19480).
Step 3: (S)-4-Amino-5-oxopentanoate => 5-Aminolevulinate. 5-Aminolevulinate <=> (S)-4-Amino-5-oxopentanoate (R02272, EC 5.4.3.8). Catalysed by glutamate-1-semialdehyde 2,1-aminomutase: gsaB (PPSC2_04075), hemL (PPSC2_19450).
Step 4: 5-Aminolevulinate => Porphobilinogen. 2 5-Aminolevulinate <=> Porphobilinogen + 2 H2O (R00036, EC 4.2.1.24). Catalysed by porphobilinogen synthase: hemB (PPSC2_19455).
Step 5: Porphobilinogen => Hydroxymethylbilane. 4 Porphobilinogen + H2O <=> Hydroxymethylbilane + 4 Ammonia (R00084, EC 2.5.1.61). Catalysed by hydroxymethylbilane synthase: hemC (PPSC2_19465).
Step 6: Hydroxymethylbilane => Uroporphyrinogen III. Hydroxymethylbilane <=> Uroporphyrinogen III + H2O (R03165, EC 4.2.1.75). Catalysed by uroporphyrinogen-III synthase: hemD (PPSC2_23710); uroporphyrinogen III methyltransferase / synthase: hemX (PPSC2_19460).
Step 7: Uroporphyrinogen III => Coproporphyrinogen III. Uroporphyrinogen III <=> Coproporphyrinogen III + 4 CO2 (R03197, EC 4.1.1.37). Catalysed by uroporphyrinogen decarboxylase: hemE (PPSC2_08865).
Step 8: Coproporphyrinogen III => Protoporphyrinogen IX. Coproporphyrinogen III + 2 S-Adenosyl-L-methionine <=> Protoporphyrinogen IX + 2 CO2 + 2 L-Methionine + 2 5'-Deoxyadenosine (R06895, EC 1.3.98.3). Catalysed by oxygen-independent coproporphyrinogen III oxidase: hemN1 (PPSC2_14055).
Step 9: Protoporphyrinogen IX => Protoporphyrin. Protoporphyrinogen IX + 3 Oxygen <=> Protoporphyrin + 3 Hydrogen peroxide (R03222, EC 1.3.3.4). Catalysed by protoporphyrinogen/coproporphyrinogen III oxidase: hemY1 (PPSC2_08875), hemY3 (PPSC2_18030).
Step 10: Protoporphyrin => Heme. Protoporphyrin + Fe2+ <=> Heme + 2 H+ (R00310, EC 4.98.1.1). Catalysed by protoporphyrin/coproporphyrin ferrochelatase: hemH (PPSC2_08870).

[Cobalamin biosynthesis, cobyrinate a,c-diamide => cobalamin (module M00122, complete in this genome)]
Step 1: Cob(II)yrinate a,c diamide => Adenosyl cobyrinate a,c diamide. 2 ATP + 2 Cob(II)yrinate a,c diamide + [Reduced NADPH---hemoprotein reductase] <=> 2 Triphosphate + 2 Adenosyl cobyrinate a,c diamide + [Oxidized NADPH---hemoprotein reductase] (R12184, EC 2.5.1.17). Catalysed by cob(I)alamin adenosyltransferase: MMAB (PPSC2_07205).
Step 2: Adenosyl cobyrinate a,c diamide => Adenosyl cobyrinate hexaamide. Adenosyl cobyrinate a,c diamide + 4 L-Glutamine + 4 ATP + 4 H2O <=> Adenosyl cobyrinate hexaamide + 4 L-Glutamate + 4 Orthophosphate + 4 ADP (R05225, EC 6.3.5.10). Catalysed by adenosylcobyric acid synthase: cbiP (PPSC2_06665).
Step 3: Adenosyl cobyrinate hexaamide => Adenosyl cobinamide. ATP + Adenosyl cobyrinate hexaamide + (R)-1-Aminopropan-2-ol <=> ADP + Orthophosphate + Adenosyl cobinamide (R07302, EC 6.3.1.10). Catalysed by adenosylcobinamide-phosphate synthase: cbiB (PPSC2_06625).
Step 4: Adenosyl cobinamide => Adenosyl cobinamide phosphate. Adenosyl cobinamide + ATP <=> Adenosyl cobinamide phosphate + ADP (R05221, EC 2.7.1.156). Catalysed by adenosylcobinamide kinase / adenosylcobinamide-phosphate guanylyltransferase: cobU (PPSC2_06655). Alternatively: Adenosyl cobinamide + GTP <=> Adenosyl cobinamide phosphate + GDP (R06558, EC 2.7.1.156). Catalysed by adenosylcobinamide kinase / adenosylcobinamide-phosphate guanylyltransferase: cobU.
* Alternative to steps 3-4: Adenosyl cobyrinate hexaamide => Adenosyl cobinamide phosphate. Adenosyl cobyrinate hexaamide + D-1-Aminopropan-2-ol O-phosphate + ATP <=> Adenosyl cobinamide phosphate + ADP + Orthophosphate (R06529, EC 6.3.1.10). Catalysed by adenosylcobinamide-phosphate synthase: cbiB.
Step 5: Adenosyl cobinamide phosphate => Adenosine-GDP-cobinamide. Adenosyl cobinamide phosphate + GTP <=> Adenosine-GDP-cobinamide + Diphosphate (R05222, EC 2.7.7.62). Catalysed by adenosylcobinamide kinase / adenosylcobinamide-phosphate guanylyltransferase: cobU.
Step 6: New starting compound: Dimethylbenzimidazole => N1-(5-Phospho-alpha-D-ribosyl)-5,6-dimethylbenzimidazole. Nicotinate D-ribonucleotide + Dimethylbenzimidazole <=> Nicotinate + N1-(5-Phospho-alpha-D-ribosyl)-5,6-dimethylbenzimidazole + H+ (R04148, EC 2.4.2.21). Catalysed by nicotinate-nucleotide--dimethylbenzimidazole phosphoribosyltransferase: cobT (PPSC2_06650).
Step 7: N1-(5-Phospho-alpha-D-ribosyl)-5,6-dimethylbenzimidazole => alpha-Ribazole. N1-(5-Phospho-alpha-D-ribosyl)-5,6-dimethylbenzimidazole + H2O <=> alpha-Ribazole + Orthophosphate (R04594, EC 3.1.3.73). Catalysed by alpha-ribazole phosphatase: cobC (PPSC2_06630).
Step 8: Adenosine-GDP-cobinamide + alpha-Ribazole => Cobamide coenzyme. Cobamide coenzyme + GMP <=> Adenosine-GDP-cobinamide + alpha-Ribazole (R05223, EC 2.7.8.26). Catalysed by adenosylcobinamide-GDP ribazoletransferase: cobS (PPSC2_06660).

[Heme biosynthesis, bacteria, glutamyl-tRNA => coproporphyrin III => heme (module M00926, complete in this genome)]
Step 1: L-Glutamyl-tRNA(Glu) => (S)-4-Amino-5-oxopentanoate. Reaction R04109 (hemA), as in step 2 of module M00121.
Step 2: (S)-4-Amino-5-oxopentanoate => 5-Aminolevulinate. Reaction R02272 (gsaB, hemL), as in step 3 of module M00121.
Step 3: 5-Aminolevulinate => Porphobilinogen. Reaction R00036 (hemB), as in step 4 of module M00121.
Step 4: Porphobilinogen => Hydroxymethylbilane. Reaction R00084 (hemC), as in step 5 of module M00121.
Step 5: Hydroxymethylbilane => Uroporphyrinogen III. Reaction R03165 (hemD, hemX), as in step 6 of module M00121.
Step 6: Uroporphyrinogen III => Coproporphyrinogen III. Reaction R03197 (hemE), as in step 7 of module M00121.
Step 7: Coproporphyrinogen III => Coproporphyrin III. Coproporphyrinogen III + 3 Oxygen <=> Coproporphyrin III + 3 Hydrogen peroxide (R04178, EC 1.3.3.15). Catalysed by protoporphyrinogen/coproporphyrinogen III oxidase: hemY1, hemY3.
Step 8: Coproporphyrin III => Fe-coproporphyrin III. Fe-coproporphyrin III + 2 H+ <=> Coproporphyrin III + Fe2+ (R11329, EC 4.99.1.9). Catalysed by protoporphyrin/coproporphyrin ferrochelatase: hemH.
Step 9: Fe-coproporphyrin III => Heme. Fe-coproporphyrin III + 2 Hydrogen peroxide <=> Heme + 2 CO2 + 4 H2O (R11522, EC 1.3.98.5). Catalysed by hydrogen peroxide-dependent heme synthase: ywfI (PPSC2_20370).

[Cobalamin biosynthesis, anaerobic, uroporphyrinogen III => sirohydrochlorin => cobyrinate a,c-diamide (module M00924, partly present)]
Step 1: Uroporphyrinogen III => Precorrin 2. 2 S-Adenosyl-L-methionine + Uroporphyrinogen III <=> 2 S-Adenosyl-L-homocysteine + Precorrin 2 (R03194, EC 2.1.1.107). Catalysed by uroporphyrinogen III methyltransferase / synthase: hemX.
Step 2: Precorrin 2 => Sirohydrochlorin. Precorrin 2 + NAD+ <=> Sirohydrochlorin + NADH + H+ (R03947, EC 1.3.1.76). Catalysed by precorrin-2 dehydrogenase: PPSC2_19470.
Step 3: Sirohydrochlorin => Cobalt-sirohydrochlorin. Sirohydrochlorin + Cobalt ion <=> Cobalt-sirohydrochlorin + 2 H+ (R05807, EC 4.99.1.3). Catalysed by sirohydrochlorin cobaltochelatase: cbiX (PPSC2_23690).
Step 4: Cobalt-sirohydrochlorin => Cobalt-factor III. Cobalt-sirohydrochlorin + S-Adenosyl-L-methionine <=> Cobalt-factor III + S-Adenosyl-L-homocysteine (R05808, EC 2.1.1.151). Catalysed by precorrin-2/cobalt-factor-2 C20-methyltransferase: cbiL (PPSC2_23665).
Step 5: Cobalt-factor III => Cobalt-precorrin 4. S-Adenosyl-L-methionine + Cobalt-factor III + Reduced acceptor <=> S-Adenosyl-L-homocysteine + Cobalt-precorrin 4 + Acceptor (R11580, EC 2.1.1.272). Catalysed by cobalt-factor III methyltransferase: cbiH (PPSC2_23695).
Step 6: Cobalt-precorrin 4 => Cobalt-precorrin 5A. Cobalt-precorrin 4 + S-Adenosyl-L-methionine <=> Cobalt-precorrin 5A + S-Adenosyl-L-homocysteine (R05810, EC 2.1.1.271). Catalysed by precorrin-4/cobalt-precorrin-4 C11-methyltransferase: cbiF (PPSC2_23660).
Step 7: Cobalt-precorrin 5A => Cobalt-precorrin 5B. Cobalt-precorrin 5A + H2O <=> Cobalt-precorrin 5B + Acetaldehyde (R07772, EC 3.7.1.12). Catalysed by cobalt-precorrin 5A hydrolase: cbiG (PPSC2_23655).
Step 8: Cobalt-precorrin 5B => Cobalt-precorrin 6. Cobalt-precorrin 5B + S-Adenosyl-L-methionine <=> Cobalt-precorrin 6 + S-Adenosyl-L-homocysteine (R07773, EC 2.1.1.195). Catalysed by cobalt-precorrin-5B (C1)-methyltransferase: cbiD (PPSC2_23675).
Step 9: Cobalt-precorrin 6 => Cobalt-dihydro-precorrin 6. Cobalt-precorrin 6 + NADH + H+ <=> Cobalt-dihydro-precorrin 6 + NAD+ (R05812, EC 1.3.1.106). Catalysed by precorrin-6A/cobalt-precorrin-6A reductase: cbiJ (PPSC2_23685).
Step 10: Cobalt-dihydro-precorrin 6 => Cobalt-precorrin 7. Cobalt-dihydro-precorrin 6 + S-Adenosyl-L-methionine <=> Cobalt-precorrin 7 + S-Adenosyl-L-homocysteine + CO2 (R07774, EC 2.1.1.196). Catalysed by precorrin-6B C5,15-methyltransferase / cobalt-precorrin-6B C5,C15-methyltransferase: cobL (PPSC2_23670).
Step 11: Cobalt-precorrin 7 => Cobalt-precorrin 8. Cobalt-precorrin 7 + S-Adenosyl-L-methionine <=> Cobalt-precorrin 8 + S-Adenosyl-L-homocysteine (R07775, EC 2.1.1.289). Catalysed by precorrin-6B C5,15-methyltransferase / cobalt-precorrin-6B C5,C15-methyltransferase: cobL.
Step 12: Cobalt-precorrin 8 <=> Cobyrinate (R05814, EC 5.4.99.60). Catalysed by precorrin-8X/cobalt-precorrin-8 methylmutase: cbiC (PPSC2_23680).
Step 13: Cobyrinate => Cob(II)yrinate a,c diamide. Cobyrinate + 2 L-Glutamine + 2 ATP + 2 H2O <=> Cob(II)yrinate a,c diamide + 2 L-Glutamate + 2 ADP + 2 Orthophosphate (R05815, EC 6.3.5.11). Catalysed by cobyrinic acid a,c-diamide synthase: cbiA (PPSC2_23650).

[Cobalamin biosynthesis, aerobic, uroporphyrinogen III => precorrin 2 => cobyrinate a,c-diamide (module M00925, partly present)]
Step 1: Uroporphyrinogen III => Precorrin 2. Reaction R03194 (hemX), as in step 1 of module M00924.
Step 2: Precorrin 2 => Precorrin 3A. S-Adenosyl-L-methionine + Precorrin 2 <=> S-Adenosyl-L-homocysteine + Precorrin 3A + H+ (R03948, EC 2.1.1.130). Catalysed by precorrin-2/cobalt-factor-2 C20-methyltransferase: cbiL.
Step 3: Precorrin 3A => Precorrin 3B. Reaction R05217. No gene is listed for this step.
Step 4: Precorrin 3B => Precorrin 4. Reaction R05180. No gene is listed for this step.
Step 5: Precorrin 4 => Precorrin 5. S-Adenosyl-L-methionine + Precorrin 4 <=> S-Adenosyl-L-homocysteine + Precorrin 5 (R05181, EC 2.1.1.133). Catalysed by precorrin-4/cobalt-precorrin-4 C11-methyltransferase: cbiF.
Step 6: Precorrin 5 => Precorrin 6X. Reaction R05219. No gene is listed for this step.
Step 7: Precorrin 6X => Precorrin 6Y. Precorrin 6Y + NADP+ <=> Precorrin 6X + NADPH + H+ (R05150, EC 1.3.1.54). Catalysed by precorrin-6A/cobalt-precorrin-6A reductase: cbiJ.
Step 8: Precorrin 6Y => Precorrin 8X. 2 S-Adenosyl-L-methionine + Precorrin 6Y <=> 2 S-Adenosyl-L-homocysteine + Precorrin 8X + CO2 (R05149, EC 2.1.1.132). Catalysed by precorrin-6B C5,15-methyltransferase / cobalt-precorrin-6B C5,C15-methyltransferase: cobL.
Step 9: Precorrin 8X <=> Hydrogenobyrinate (R05177, EC 5.4.99.61). Catalysed by precorrin-8X/cobalt-precorrin-8 methylmutase: cbiC.
Step 10: Hydrogenobyrinate => Hydrogenobyrinate a,c diamide. Hydrogenobyrinate + 2 L-Glutamine + 2 ATP + 2 H2O <=> Hydrogenobyrinate a,c diamide + 2 Orthophosphate + 2 L-Glutamate + 2 ADP (R05224, EC 6.3.5.9). Catalysed by cobyrinic acid a,c-diamide synthase: cbiA.
Step 11: Hydrogenobyrinate a,c diamide => Cob(II)yrinate a,c diamide. Reaction R05227. No gene is listed for this step.

[Further reactions]
* Fe-coproporphyrin III => Heme. Fe-coproporphyrin III + 2 S-Adenosyl-L-methionine <=> Heme + 2 CO2 + 2 5'-Deoxyadenosine + 2 L-Methionine (R12002, EC 1.3.98.6). Catalysed by AdoMet-dependent heme synthase: PPSC2_18035.
* Cob(I)yrinate a,c diamide => Adenosyl cobyrinate a,c diamide. Cob(I)yrinate a,c diamide + ATP <=> Adenosyl cobyrinate a,c diamide + Triphosphate (R05220, EC 2.5.1.17). Catalysed by cob(I)alamin adenosyltransferase: MMAB.
* Uroporphyrinogen I => Coproporphyrinogen I. Uroporphyrinogen I <=> Coproporphyrinogen I + 4 CO2 (R04972, EC 4.1.1.37). Catalysed by uroporphyrinogen decarboxylase: hemE.
* Bilirubin beta-diglucuronide => D-Urobilinogen. Bilirubin beta-diglucuronide + 2 H2O + 3 Reduced acceptor <=> D-Urobilinogen + 2 D-Glucuronate + 3 Acceptor (R04979, EC 3.2.1.31). Catalysed by beta-glucuronidase: gusB (PPSC2_12705).
* Heme => Heme O. Heme + H2O + trans,trans-Farnesyl diphosphate <=> Heme O + Diphosphate (R07411, EC 2.5.1.141). Catalysed by heme o synthase: cyoE (PPSC2_20590).
* Heme O => Heme A. Heme O + H2O + 2 Acceptor <=> Heme A + 2 Reduced acceptor (R07412, EC 1.17.99.9). Catalysed by heme a synthase: ctaA (PPSC2_20530).
* Heme => 5-Oxo-delta-bilirubin + Fe2+. Heme + 5 Reduced acceptor + 4 Oxygen <=> 5-Oxo-delta-bilirubin + Fe2+ + Formaldehyde + 5 Acceptor + 4 H2O (R10468, EC 1.14.99.48). Catalysed by heme oxygenase (staphylobilin-producing): isdG (PPSC2_21345).
* Cob(I)alamin => Cobamide coenzyme. ATP + Cob(I)alamin <=> Triphosphate + Cobamide coenzyme (R01492, EC 2.5.1.17). Catalysed by cob(I)alamin adenosyltransferase: MMAB.
* L-Threonine O-3-phosphate => D-1-Aminopropan-2-ol O-phosphate. L-Threonine O-3-phosphate <=> D-1-Aminopropan-2-ol O-phosphate + CO2 (R06530, EC 4.1.1.81). Catalysed by threonine-phosphate decarboxylase: cobD (PPSC2_06620).
* Cobinamide => Adenosyl cobinamide. ATP + Cobinamide <=> Triphosphate + Adenosyl cobinamide (R07268, EC 2.5.1.17). Catalysed by cob(I)alamin adenosyltransferase: MMAB.

[Modules complete in this genome]
* Heme biosynthesis, plants and bacteria, glutamate => heme (M00121)
* Cobalamin biosynthesis, cobyrinate a,c-diamide => cobalamin (M00122)
* Heme biosynthesis, bacteria, glutamyl-tRNA => coproporphyrin III => heme (M00926)
